Reactions with no subsystem in Collinsella stercoris (metagenomic species pangenome msp_0999) (part 1 of 2)
Subsystem of Gut microbiome atlas model msp_0999, a genome-scale metabolic model of Collinsella stercoris (metagenomic species pangenome msp_0999). It holds 348 reactions.

1. Raffinose:raffinose alpha-D-galactosyltransferase (rxn00031), EC 2.4.1.166
   2 Melitose <-> Sucrose + 1F-alpha-D-Galactosylraffinose  (cytosol)

2. NADH:hydrogen-peroxide oxidoreductase (rxn00066), EC 1.11.1.1
   NADH + H2O2 + H+ -> 2 H2O + NAD  (cytosol)

3. Triphosphate phosphohydrolase (rxn00106), EC 3.6.1.25, 3.6.1.1
   Phosphate + PPi -> H2O + Triphosphate  (cytosol)

4. ATP:polyphosphate phosphotransferase (rxn00104), EC 2.7.4.1
   ADP + H+ + Triphosphate -> ATP + PPi  (cytosol)

5. adenylate kinase (Inorganic triphosphate) (rxn10052), EC 2.7.4.3
   AMP + H+ + Triphosphate <-> ADP + PPi  (cytosol)

6. Adenosine 3',5'-bisphosphate 3'(2')-phosphohydrolase (rxn00137), EC 3.1.3.7
   H2O + Adenosine 3-5-bisphosphate -> Phosphate + AMP + H+  (cytosol)

7. S-Adenosyl-L-homocysteine aminohydrolase (rxn00142), EC 3.5.4.28
   NH3 + S-Inosyl-L-homocysteine -> H2O + S-Adenosyl-homocysteine + H+  (cytosol)

8. uroporphyrinogen methyltransferase (rxn09557), EC 2.1.1.107
   2 S-Adenosyl-L-methionine + UroporphyrinogenIII <-> 2 S-Adenosyl-homocysteine + 4 H+ + Sirohydrochlorin  (cytosol)

9. sirohydrochlorin ferrochelatase (rxn12221)
   Fe2+ + Sirohydrochlorin <-> 2 H+ + Siroheme  (cytosol)

10. Biomass_Bacteria
   54.613 H2O + 59.98 ATP + 0.001787 NAD + 4.5e-05 NADH + 0.000335 NADPH + 0.000112 NADP + 0.000168 CoA + 0.01128 NH3 + 0.000223 FAD + 0.000223 Pyridoxal phosphate + 0.000223 S-Adenosyl-L-methionine + 0.000279 Acetyl-CoA + 0.2557 L-Glutamate + 0.000223 Heme + 0.003008 Mn2+ + 0.5953 Glycine + 0.003008 Zn2+ + 0.4991 L-Alanine + 0.2091 GTP + 0.3334 L-Lysine + 0.2342 L-Aspartate + 0.000223 GSH + 0.00376 Sulfate + 0.2874 L-Arginine + 0.1298 CTP + 0.2557 L-Glutamine + 0.2097 L-Serine + 0.000223 TPP + 0.003008 Cu2+ + 0.1493 L-Methionine + 0.1401 UTP + 0.004512 Ca2+ + 0.05523 L-Tryptophan + 0.18 L-Phenylalanine + 0.134 L-Tyrosine + 3.1e-05 Malonyl-CoA + 9.8e-05 Succinyl-CoA + 0.08899 L-Cysteine + 0.000223 Tetrahydrofolate + 0.004512 Cl- + 0.4378 L-Leucine + 0.02481 dATP + 0.03327 Putrescine + 0.0921 L-Histidine + 0.000223 5-10-Methylenetetrahydrofolate + 0.2148 L-Proline + 0.2342 L-Asparagine + 0.003008 Co2+ + 0.4119 L-Valine + 0.2465 L-Threonine + 0.000223 10-Formyltetrahydrofolate + 0.000223 Chorismate + 0.000223 Riboflavin + 0.02561 dGTP + 0.007519 Mg + 0.006744 Spermidine + 0.2823 L-Isoleucine + 0.000223 5-Methyltetrahydrofolate + 0.02561 dCTP + 0.02481 TTP + 0.000223 Siroheme + 5.5e-05 Bactoprenyl diphosphate + 0.006767 Fe2+ + 0.006767 fe3 + 0.001345 two linked disacharide tripeptide murein units (uncrosslinked, middle of chain) + 0.000605 two disacharide linked murein units, tripeptide crosslinked tetrapeptide (A2pm->D-ala) (middle of chain) + 0.005381 two linked disacharide tetrapeptide murein units (uncrosslinked, middle of chain) + 0.005448 two disacharide linked murein units, tetrapeptide corsslinked tetrapeptide (A2pm->D-ala) (middle of chain) + 0.000673 three disacharide linked murein units (tetrapeptide crosslinked tetrapeptide (A2pm->D-ala) & tetrapeptide corsslinked tetrapeptide (A2pm->D-ala)) (middle of chain) -> 59.81 ADP + 58.8062 Phosphate + 0.7498 PPi + 59.81 H+ + Biomass  (cytosol)

11. ATP:D-fructose 6-phosphotransferase (rxn00547), EC 2.7.1.1, 2.7.1.4
   ATP + D-Fructose -> ADP + D-fructose-6-phosphate  (cytosol)

12. Pyrophosphate:D-fructose-6-phosphate 1-phosphotransferase (rxn00551), EC 2.7.1.90
   PPi + D-fructose-6-phosphate -> Phosphate + H+ + D-fructose-1,6-bisphosphate  (cytosol)

13. CTP:D-fructose-6-phosphate 1-phosphotransferase (rxn00554), EC 2.7.1.11
   CTP + D-fructose-6-phosphate -> CDP + D-fructose-1,6-bisphosphate  (cytosol)

14. CTP:pyruvate O2-phosphotransferase (rxn00411), EC 2.7.1.40
   Phosphoenolpyruvate + CDP -> Pyruvate + CTP  (cytosol)

15. Cystathionine L-homocysteine-lyase (deaminating) (rxn00950), EC 4.4.1.8
   H2O + Cystathionine <-> NH3 + Pyruvate + Homocysteine  (cytosol)

16. rxn05938, EC 1.2.7.1
   CoA + Pyruvate + Oxidizedferredoxin -> CO2 + Acetyl-CoA + H+ + Reducedferredoxin  (cytosol)

17. Acetyl-CoA:maltose O-acetyltransferase (rxn01133), EC 2.3.1.79
   Acetyl-CoA + Maltose -> CoA + Acetyl-maltose  (cytosol)

18. D-glucose O-acetyltransferase (rxn08607), EC 2.3.1.79
   Acetyl-CoA + D-Glucose -> CoA + 6-Acetyl-D-glucose  (cytosol)

19. Acetyl-CoA:histone acetyltransferase (rxn11984), EC 2.3.1.48
   Acetyl-CoA + Histone-L-lysine -> CoA + Acetylhistone  (cytosol)

20. Enoyl-CoA hydratase/aldolase (rxn12676)
   H2O + 4-Coumaroyl-CoA <-> Acetyl-CoA + p-Hydroxybenzaldehyde  (cytosol)

21. 4-hydroxybenzoyl-CoA formation (rxn13207)
   H2O + NAD + CoA + 4-Coumaroyl-CoA <-> NADH + Acetyl-CoA + H+ + 4-hydroxybenoyl-CoA  (cytosol)

22. acetyl-CoA:phosphinothricin N-acetyltransferase (rxn14279), EC 2.3.1.183
   Acetyl-CoA + Phosphinothricin <-> CoA + N-Acetylphinothricin  (cytosol)

23. 4-hydroxybenzoate formation (rxn13208)
   H2O + 4-hydroxybenoyl-CoA <-> CoA + H+ + 4-Hydroxybenzoate  (cytosol)

24. 4-hydroxy-benzyl-alcohol dehydrogenase (rxn12239)
   NAD + 4-Hydroxy-benzylalcohol <-> NADH + H+ + p-Hydroxybenzaldehyde  (cytosol)

25. L-Glutamate:ferredoxin oxidoreductase (transaminating) (rxn05760), EC 1.4.7.1
   2 L-Glutamate + Oxidizedferredoxin <-> 2-Oxoglutarate + L-Glutamine + 2 H+ + Reducedferredoxin  (cytosol)

26. 4-Hydroxy-L-glutamate:2-oxoglutarate aminotransferase (rxn02339), EC 2.6.1.23, 2.6.1.1
   2-Oxoglutarate + 4-Hydroxy-L-glutamate <-> L-Glutamate + 4-Hydroxy-2-oxoglutarate  (cytosol)

27. 10-Formyltetrahydrofolate:L-glutamate ligase (ADP-forming) (rxn01210), EC 6.3.2.12, 6.3.2.17
   ATP + L-Glutamate + 10-Formyltetrahydrofolate -> ADP + Phosphate + H+ + 10-Formyl-THF-L-glutamate  (cytosol)

28. 10-Formyltetrahydrofolyl L-glutamate:L-glutamate gamma-ligase (rxn06882), EC 6.3.2.17
   ATP + L-Glutamate + 10-Formyl-THF-L-glutamate -> ADP + Phosphate + H+ + 10-Formyl-THF-polyglutamate  (cytosol)

29. 2-oxoglutarate synthase (rev) (rxn05939), EC 1.2.7.3
   CO2 + H+ + Succinyl-CoA + Reducedferredoxin <-> CoA + 2-Oxoglutarate + Oxidizedferredoxin  (cytosol)

30. rxn11732, EC 1.1.1.95
   NADH + 2-Oxoglutarate + H+ -> NAD + 2-Hydroxyglutarate  (cytosol)

31. Ferredoxin:NADP+ oxidoreductase (rxn05937), EC 1.18.1.2
   NADP + H+ + Reducedferredoxin <-> NADPH + Oxidizedferredoxin  (cytosol)

32. 2-oxobutanoate:ferredoxin 2-oxidoreductase (CoA-propionylating) (rxn05940), EC 1.2.7.1, 1.2.7.2
   CoA + 2-Oxobutyrate + Oxidizedferredoxin <-> CO2 + H+ + Propionyl-CoA + Reducedferredoxin  (cytosol)

33. Phosphoenolpyruvate:protein-L-histidine N-pros-phosphotransferase (rxn06200), EC 2.7.3.9
   Pyruvate + H+ + Protein N-pros-phosphohistidine -> Phosphoenolpyruvate + Protein histidine  (cytosol)

34. UTP:pyruvate O2-phosphotransferase (rxn00460), EC 2.7.1.40
   UDP + Phosphoenolpyruvate -> Pyruvate + UTP  (cytosol)

35. PDH2 (rxn10951), EC 1.2.7.1
   CoA + Pyruvate + FMN + H+ -> CO2 + Acetyl-CoA + FMNH2  (cytosol)

36. TMDSf (rxn11007), EC 2.1.1.45
   5-10-Methylenetetrahydrofolate + dUMP + FMNH2 <-> FMN + Tetrahydrofolate + dTMP  (cytosol)

37. 5,6,7,8-Tetrahydrofolate:NAD+ oxidoreductase (rxn00685), EC 1.5.1.3
   NAD + Tetrahydrofolate -> NADH + 3 H+ + Folate  (cytosol)

38. 5,6,7,8-Tetrahydrofolate:NADP+ oxidoreductase (rxn00687), EC 1.5.1.3
   NADP + Tetrahydrofolate -> NADPH + 3 H+ + Folate  (cytosol)

39. 4-oxalcitromalate aldolase (rxn12707), EC 4.1.3.17
   4-oxalcitromalate <-> Pyruvate + Oxaloacetate  (cytosol)

40. Hypothetical enzyme (rxn13147)
   H2O + Pyruvate + Glyceraldehyde3-phosphate -> Phosphate + CO2 + 1-Deoxy-D-xylulose  (cytosol)

41. thiazole synthesis from xylulose (rxn10816)
   L-Tyrosine + L-Cysteine + 1-Deoxy-D-xylulose -> H2O + CO2 + NH3 + Pyruvate + 2 H+ + 4-Methyl-5--2-hydroxyethyl-thiazole + 4-Hydroxy-benzylalcohol  (cytosol)

42. rxn90004, EC 2.7.1.40
   Pyruvate + dCTP <-> Phosphoenolpyruvate + dCDP  (cytosol)

43. ITP:pyruvate O2-phosphotransferase (rxn00517), EC 2.7.1.40
   Phosphoenolpyruvate + IDP -> Pyruvate + ITP  (cytosol)

44. rxn90005, EC 2.7.1.40
   Pyruvate + TTP <-> Phosphoenolpyruvate + dTDP  (cytosol)

45. ITP:D-fructose-6-phosphate 1-phosphotransferase (rxn00557), EC 2.7.1.11
   ITP + D-fructose-6-phosphate -> IDP + D-fructose-1,6-bisphosphate  (cytosol)

46. adentylate kinase (ITP) (rxn08067), EC 2.7.4.3
   AMP + ITP <-> ADP + IDP  (cytosol)

47. ITP:Sedoheptulose 7-phosphate 1-phosphotransferase (rxn01348), EC 2.7.1.11
   ITP + Sedoheptulose7-phosphate -> IDP + Sedoheptulose 1,7-bisphosphate  (cytosol)

48. UTP:D-fructose-6-phosphate 1-phosphotransferase (rxn00556), EC 2.7.1.11
   UTP + D-fructose-6-phosphate -> UDP + D-fructose-1,6-bisphosphate  (cytosol)

49. UTP:Sedoheptulose 7-phosphate 1-phosphotransferase (rxn01347), EC 2.7.1.11
   UTP + Sedoheptulose7-phosphate -> UDP + Sedoheptulose 1,7-bisphosphate  (cytosol)

50. UDP-N-acetylglucosamine diphosphorylase (rxn09486), EC 2.7.7.23
   UTP + N-Acetyl-D-glucosamine1-phosphate <-> PPi + UDP-N-acetyl-D-galactosamine  (cytosol)

51. CTP:Sedoheptulose 7-phosphate 1-phosphotransferase (rxn01346), EC 2.7.1.11
   CTP + Sedoheptulose7-phosphate -> CDP + Sedoheptulose 1,7-bisphosphate  (cytosol)

52. CDP-diacylglycerol synthetase (n-C12:0) (rxn08306), EC 2.7.7.41
   CTP + 1,2-didodecanoyl-sn-glycerol 3-phosphate <-> PPi + CDP-1,2-didodecanoylglycerol  (cytosol)

53. Phosphatidylglycerol synthase (n-C12:0) (rxn09108), EC 2.7.8.5
   Glycerol-3-phosphate + CDP-1,2-didodecanoylglycerol <-> CMP + Phosphatidylglycerophosphate didodecanoyl  (cytosol)

54. CDP-diacylglycerol synthetase (n-C14:0) (rxn08307), EC 2.7.7.41
   CTP + 1,2-ditetradecanoyl-sn-glycerol 3-phosphate <-> PPi + CDP-1,2-ditetradecanoylglycerol  (cytosol)

55. Phosphatidylglycerol synthase (n-C14:0) (rxn09109), EC 2.7.8.5
   Glycerol-3-phosphate + CDP-1,2-ditetradecanoylglycerol <-> CMP + Phosphatidylglycerophosphate ditetradecanoyl  (cytosol)

56. CDP-diacylglycerol synthetase (n-C14:1) (rxn08308), EC 2.7.7.41
   CTP + 1,2-ditetradec-7-enoyl-sn-glycerol 3-phosphate <-> PPi + CDP-1,2-ditetradec-7-enoylglycerol  (cytosol)

57. Phosphatidylglycerol synthase (n-C14:1) (rxn09110), EC 2.7.8.5
   Glycerol-3-phosphate + CDP-1,2-ditetradec-7-enoylglycerol <-> CMP + Phosphatidylglycerophosphate ditetradec-7-enoyl  (cytosol)

58. CDP-diacylglycerol synthetase (n-C16:0) (rxn08309), EC 2.7.7.41
   CTP + 1,2-dihexadecanoyl-sn-glycerol 3-phosphate <-> PPi + CDP-1,2-dihexadecanoylglycerol  (cytosol)

59. Phosphatidylglycerol synthase (n-C16:0) (rxn09111), EC 2.7.8.5
   Glycerol-3-phosphate + CDP-1,2-dihexadecanoylglycerol -> CMP + Phosphatidylglycerophosphate dihexadecanoyl  (cytosol)

60. CDP-diacylglycerol synthetase (n-C16:1) (rxn08310), EC 2.7.7.41
   CTP + 1,2-dihexadec-9-enoyl-sn-glycerol 3-phosphate <-> PPi + CDP-1,2-dihexadec-9-enoylglycerol  (cytosol)

61. Phosphatidylglycerol synthase (n-C16:1) (rxn09112), EC 2.7.8.5
   Glycerol-3-phosphate + CDP-1,2-dihexadec-9-enoylglycerol <-> CMP + Phosphatidylglycerophosphate dihexadec-9-enoyl  (cytosol)

62. CDP-diacylglycerol synthetase (n-C18:0) (rxn08311), EC 2.7.7.41
   CTP + 1,2-dioctadecanoyl-sn-glycerol 3-phosphate <-> PPi + CDP-1,2-dioctadecanoylglycerol  (cytosol)

63. Phosphatidylglycerol synthase (n-C18:0) (rxn09113), EC 2.7.8.5
   Glycerol-3-phosphate + CDP-1,2-dioctadecanoylglycerol <-> CMP + Phosphatidylglycerophosphate dioctadecanoyl  (cytosol)

64. CDP-diacylglycerol synthetase (n-C18:1) (rxn08312), EC 2.7.7.41
   CTP + 1,2-dioctadec-11-enoyl-sn-glycerol 3-phosphate <-> PPi + CDP-1,2-dioctadec-11-enoylglycerol  (cytosol)

65. Phosphatidylglycerol synthase (n-C18:1) (rxn09114), EC 2.7.8.5
   Glycerol-3-phosphate + CDP-1,2-dioctadec-11-enoylglycerol <-> CMP + Phosphatidylglycerophosphate dioctadec-11-enoyl  (cytosol)

66. ribonucleoside-triphosphate reductase (CTP) (flavodoxin) (rxn09237)
   CTP + flavodoxin (reduced) <-> H2O + dCTP + flavodoxin (oxidized)  (cytosol)

67. flavodoxin reductase (NADPH) (rxn08519), EC 1.18.1.2
   NADPH + H+ + flavodoxin (oxidized) <-> NADP + flavodoxin (reduced)  (cytosol)

68. ribonucleoside-triphosphate reductase (ATP) (flavodoxin) (rxn09235)
   ATP + flavodoxin (reduced) <-> H2O + dATP + flavodoxin (oxidized)  (cytosol)

69. rxn90003, EC 2.7.2.3
   H+ + dATP + 3-Phosphoglycerate <-> dADP + 1,3-Bisphospho-D-glycerate  (cytosol)

70. 3-Phospho-D-glyceroyl phosphate phosphohydrolase (rxn01103), EC 3.6.1.7
   H2O + 1,3-Bisphospho-D-glycerate -> Phosphate + 2 H+ + 3-Phosphoglycerate  (cytosol)

71. rxn90002, EC 2.7.2.3
   H+ + 3-Phosphoglycerate + dGTP <-> 1,3-Bisphospho-D-glycerate + dGDP  (cytosol)

72. mevalonate kinase (ctp) (rxn09616), EC 2.7.1.36
   CTP + Mevalonic acid -> CDP + 5-phosphomevalonate  (cytosol)

73. phosphopantothenate-cysteine ligase (rxn10003), EC 6.3.2.5
   CTP + L-Cysteine + 4-phosphopantothenate -> Phosphate + H+ + CDP + (R)-4'-Phosphopantothenoyl-L-cysteine  (cytosol)

74. isoheptadecanoyl-phosphatidate cytidylyltransferase (rxn10220), EC 2.7.7.41
   CTP + 1,2-diisoheptadecanoyl-sn-glycerol 3-phosphate <-> PPi + CDP-1,2-diisoheptadecanoylglycerol  (cytosol)

75. isoheptadecanoyl-CDPdiacylglycerol:sn-glycerol-3-phosphate 3-phosphatidyltransferase (rxn10259), EC 2.7.8.5
   Glycerol-3-phosphate + CDP-1,2-diisoheptadecanoylglycerol -> CMP + Diisoheptadecanoylphosphatidylglycerophosphate  (cytosol)

76. anteisoheptadecanoyl-phosphatidate cytidylyltransferase (rxn10221), EC 2.7.7.41
   CTP + 1,2-dianteisoheptadecanoyl-sn-glycerol 3-phosphate <-> PPi + CDP-1,2-dianteisoheptadecanoylglycerol  (cytosol)

77. anteisoheptadecanoyl-CDPdiacylglycerol:sn-glycerol-3-phosphate 3-phosphatidyltransferase (rxn10260), EC 2.7.8.5
   Glycerol-3-phosphate + CDP-1,2-dianteisoheptadecanoylglycerol -> CMP + Dianteisoheptadecanoylphosphatidylglycerophosphate  (cytosol)

78. isotetradecanoyl-phosphatidate cytidylyltransferase (rxn10222), EC 2.7.7.41
   CTP + 1,2-diisotetradecanoyl-sn-glycerol 3-phosphate <-> PPi + CDP-1,2-diisotetradecanoylglycerol  (cytosol)

79. isotetradecanoyl-CDPdiacylglycerol:sn-glycerol-3-phosphate 3-phosphatidyltransferase (rxn10261), EC 2.7.8.5
   Glycerol-3-phosphate + CDP-1,2-diisotetradecanoylglycerol -> CMP + Diisotetradecanoylphosphatidylglycerophosphate  (cytosol)

80. isopentadecanoyl-phosphatidate cytidylyltransferase (rxn10223), EC 2.7.7.41
   CTP + 1,2-diisopentadecanoyl-sn-glycerol 3-phosphate <-> PPi + CDP-1,2-diisopentadecanoylglycerol  (cytosol)

81. isopentadecanoyl-CDPdiacylglycerol:sn-glycerol-3-phosphate 3-phosphatidyltransferase (rxn10262), EC 2.7.8.5
   Glycerol-3-phosphate + CDP-1,2-diisopentadecanoylglycerol -> CMP + Diisopentadecanoylphosphatidylglycerophosphate  (cytosol)

82. anteisopentadecanoyl-phosphatidate cytidylyltransferase (rxn10224), EC 2.7.7.41
   CTP + 1,2-dianteisopentadecanoyl-sn-glycerol 3-phosphate <-> PPi + CDP-1,2-dianteisopentadecanoylglycerol  (cytosol)

83. anteisopentadecanoyl-CDPdiacylglycerol:sn-glycerol-3-phosphate 3-phosphatidyltransferase (rxn10263), EC 2.7.8.5
   Glycerol-3-phosphate + CDP-1,2-dianteisopentadecanoylglycerol -> CMP + Dianteisopentadecanoylphosphatidylglycerophosphate  (cytosol)

84. isohexadecanoyl-phosphatidate cytidylyltransferase (rxn10225), EC 2.7.7.41
   CTP + 1,2-diisohexadecanoyl-sn-glycerol 3-phosphate <-> PPi + CDP-1,2-diisohexadecanoylglycerol  (cytosol)

85. isohexadecanoyl-CDPdiacylglycerol:sn-glycerol-3-phosphate 3-phosphatidyltransferase (rxn10264), EC 2.7.8.5
   Glycerol-3-phosphate + CDP-1,2-diisohexadecanoylglycerol -> CMP + Diisohexadecanoylphosphatidylglycerophosphate  (cytosol)

86. D-Glucose-6-phosphate ketol-isomerase (rxn00558), EC 5.3.1.9
   D-glucose-6-phosphate <-> D-fructose-6-phosphate  (cytosol)

87. D-Mannose-6-phosphate ketol-isomerase (rxn00559), EC 5.3.1.8
   D-mannose-6-phosphate <-> D-fructose-6-phosphate  (cytosol)

88. trans-1,2-dihydrobenzene-1,2-diol:NADP+ oxidoreductase (rxn00585), EC 1.3.1.20
   NADP + trans-1,2-Dihydrobenzene-1,2-diol -> NADPH + H+ + Catechol  (cytosol)

89. 5-Methyltetrahyfrofolate:(acceptor) oxidoreductase (rxn00909), EC 1.5.1.20, 1.7.99.5
   5-10-Methylenetetrahydrofolate + FADH2 <-> FAD + 5-Methyltetrahydrofolate  (cytosol)

90. S-(5-deoxy-D-ribos-5-yl)-L-homocysteine homocysteine-lyase (rxn00955), EC 4.4.1.21
   H2O + S-Ribosylhomocysteine -> D-Ribose + Homocysteine  (cytosol)

91. N-D-ribosylpurine ribohydrolase (rxn01683), EC 3.2.2.1
   H2O + Nebularine <-> D-Ribose + Purine  (cytosol)

92. Purine nucleoside:orthophosphate ribosyltransferase (rxn01684), EC 2.4.2.1
   Phosphate + H+ + Nebularine <-> Purine + Ribose 1-phosphate  (cytosol)

93. ATP:cellobiose 6-phosphotransferase (rxn01049), EC 2.7.1.85
   ATP + CELB -> ADP + cellobiose 6-phoshate  (cytosol)

94. 6-Phospho-beta-D-glucosyl-(1,4)-D-gluxose glucohydrolase (rxn00608), EC 3.2.1.86
   H2O + cellobiose 6-phoshate -> D-Glucose + D-glucose-6-phosphate  (cytosol)

95. Amylomaltase (maltohexaose) (rxn08129), EC 2.4.1.25
   Maltose + Maltohexaose <-> D-Glucose + Maltoheptaose  (cytosol)

96. Glucokinase (rxn09502), EC 2.7.1.2
   ATP + D-Glucose -> ADP + beta-D-Glucose 6-phosphate  (cytosol)

97. beta-glucosidase (methyl-alpha-D-glucoside) (rxn09978), EC 3.2.1.21
   H2O + alpha-Methyl-D-glucoside <-> D-Glucose + Methanol  (cytosol)

98. beta-glucosidase (rxn09979), EC 3.2.1.21
   H2O + beta-Methylglucoside <-> D-Glucose + Methanol  (cytosol)

99. Protein-L-glutamate-O4-methyl-ester acylhydrolase (rxn06196), EC 3.1.1.61
   H2O + Protein glutamate methyl ester <-> H+ + Methanol + Protein glutamate  (cytosol)

100. S-Adenosyl-L-methionine:protein-L-glutamate O-methyltransferase (rxn06195), EC 2.1.1.80
   S-Adenosyl-L-methionine + Protein glutamate -> S-Adenosyl-homocysteine + Protein glutamate methyl ester  (cytosol)

101. Lactose 6-phosphate galactohydrolase (rxn01228), EC 3.2.1.23
   H2O + Lactose-6-phosphate -> Phosphate + H+ + LACT  (cytosol)

102. Lactose galactohydrolase (rxn00816), EC 3.2.1.108, 3.2.1.23
   H2O + LACT -> D-Glucose + Galactose  (cytosol)

103. aldose-1-epimerase (rxn08582), EC 5.1.3.3
   beta D-Galactose <-> Galactose  (cytosol)

104. O-Succinyl-L-homoserine succinate-lyase (adding cysteine) (rxn01816), EC 2.5.1.48, 4.2.99.9
   Succinate + Cystathionine <-> L-Cysteine + O-Succinyl-L-homoserine  (cytosol)

105. 2-Acyl-sn-glycero-3-phosphocholine acylhydrolase (rxn01982), EC 3.1.1.5
   H2O + 3-Lysolecithin -> Carboxylic acid + H+ + Glycerophosphocholine  (cytosol)

106. (R)-10-Hydroxystearate 10-hydro-lyase (rxn02023), EC 4.2.1.53
   H2O + Oleate -> (R)-10-Hydroxystearate  (cytosol)

107. D-O-Phosphoserine phosphohydrolase (rxn02046), EC 3.1.3.3
   H2O + D-O-Phosphoserine -> Phosphate + H+ + D-Serine  (cytosol)

108. 1-Palmitoylglycerol-3-phosphate:NADP+ oxidoreductase (rxn02410), EC 1.1.1.101
   NADPH + H+ + Palmitoylglycerone phosphate -> NADP + 1-Palmitoylglycerol 3-phosphate  (cytosol)

109. Galactosylglycerol galactohydrolase (rxn02581), EC 3.2.1.23
   H2O + Galactosylglycerol -> Glycerol + Galactose  (cytosol)

110. (S,S)-Butane-2,3-diol:NAD+ oxidoreductase (rxn02632), EC 1.1.1.76
   NAD + (S,S)-2,3-Butanediol <-> NADH + H+ + (S)-Acetoin  (cytosol)

111. N-Acetylmuramoyl-Ala amidohydrolase (rxn02875), EC 3.5.1.28
   H2O + N-Acetylmuramoyl-Ala <-> L-Alanine + N-Acetyl-D-muramoate  (cytosol)

112. N-Acetylmuramoyl-Ala amidohydrolase (rxn14346), EC 3.5.1.28
   H2O + N-Acetylmuramoyl-Ala <-> L-Alanine + N-Acetylmuramate  (cytosol)

113. Trihexosylceramide N-acetylhexosaminohydrolase (rxn02922), EC 3.2.1.52
   H2O + Globoside -> N-Acetyl-D-chondrosamine + Trihexosylceramide  (cytosol)

114. (S)-4-Amino-5-oxopentanoate:NADP+ 5-oxidoreductase (rxn02990), EC 1.2.1.41
   NADP + Phosphate + L-Glutamate1-semialdehyde <-> NADPH + L-Glutamyl 1-phosphate  (cytosol)

115. Androstan-3alpha,17beta-diol:NAD+ oxidoreductase (rxn03008), EC 1.1.1.53
   NADH + H+ + Androstanolone -> NAD + Androstan-3alpha,17beta-diol  (cytosol)

116. 1-(1-Alkenyl)-sn-glycero-3-phosphocholine acylhydrolase (rxn03102), EC 3.1.1.5
   H2O + 1-Alkenylglycerophosphocholine -> H+ + Glycerophosphocholine + Alkenate  (cytosol)

117. ATP:L-methione S-adenosyltransferase (rxn03264), EC 2.5.1.6
   H2O + ATP + Selenomethionine <-> Phosphate + PPi + Se-Adenosylselenomethionine  (cytosol)

118. rxn03282, EC 1.1.1.1
   NAD + 5beta-Cholestane-3alpha,7alpha,26-triol <-> NADH + H+ + 3alpha,7alpha-Dihydroxy-5beta-cholestan-26-al  (cytosol)

119. ATP:adenylylsulfate 3'-phosphotransferase (rxn03372), EC 2.7.1.25
   ATP + Adenylylselenate <-> ADP + H+ + 3'-Phosphoadenylylselenate  (cytosol)

120. Se-Adenosylselenohomocysteine hydrolase (rxn03378), EC 3.3.1.1
   H2O + Se-Adenosylselenohomocysteine <-> Adenosine + Selenohomocysteine  (cytosol)

121. Undecaprenyl-diphospho-N-acetylmuramoyl-(N-acetylglucosamine)- (rxn03406), EC 6.3.1.2
   ATP + NH3 + Undecaprenyl-diphospho-N-acetylmuramoyl-(N-acetylglucosamine)-L-alanyl-D-glutamyl-L-lysyl-D-alanyl-D-alanine -> ADP + Phosphate + H+ + Undecaprenyl-diphospho-N-acetylmuramoyl-(N-acetylglucosamine)-L-alanyl-D-glutaminyl-L-lysyl-D-alanyl-D-alanine  (cytosol)

122. Undecaprenyl-diphospho-N-acetylmuramoyl-(N-acetylglucosamine)- (rxn03409), EC 6.3.1.2
   ATP + NH3 + Undecaprenyl-diphospho-N-acetylmuramoyl--N-acetylglucosamine-L-ala-D-glu-meso-2-6-diaminopimeloyl-D-ala-D-ala -> ADP + Phosphate + H+ + Undecaprenyl-diphospho-N-acetylmuramoyl-(N-acetylglucosamine)-L-alanyl-D-glutaminyl-meso-2,6-diaminopimeloyl-D-alanyl-D-alanine  (cytosol)

123. Gal-beta1->3GalNAc-beta1->4Gal-beta1->4Glc-beta1->1'Cer (rxn03462), EC 3.2.1.23
   H2O + GA1 -> Galactose + GA2  (cytosol)

124. beta-D-Galactosyl-1,4-beta-D-glucosylceramide (rxn02495), EC 3.2.1.52
   H2O + GA2 -> N-Acetyl-D-chondrosamine + LacCer  (cytosol)

125. rxn03548, EC 1.1.1.1
   trans-3-Chloro-2-propene-1-ol -> 2 H+ + 3-Chloroallyl aldehyde  (cytosol)

126. rxn03549, EC 1.1.1.1
   cis-3-Chloro-2-propene-1-ol -> 2 H+ + 3-Chloroallyl aldehyde  (cytosol)

127. trans-hexaprenyltranstransferase (rxn03891), EC 2.5.1.30
   Isopentenyldiphosphate + all-trans-Hexaprenyl diphosphate -> PPi + all-trans-Heptaprenyl diphosphate  (cytosol)

128. UDPMurAc(oyl-L-Ala-D-gamma-Glu-L-Lys-D-Ala-D-Ala):undecaprenyl- (rxn03902), EC 2.7.8.13
   Undecaprenylphosphate + UDP-N-acetylmuramoyl-L-alanyl-D-glutamyl-L-lysyl-D-alanyl-D-alanine <-> UMP + N-acetylmuramoyl-L-alanyl-D-glutamyl-L-lysyl-D-alanyl-D-alanine-diphosphoundecaprenol  (cytosol)

129. D-xylulose-5-phosphate:thiamin diphosphate (rxn04676), EC 2.2.1.1, 2.2.1.3
   TPP + D-Xylulose5-phosphate <-> Glyceraldehyde3-phosphate + 2-(1,2-Dihydroxyethyl)-TPP  (cytosol)

130. D-Sedoheptulose-7-phosphate:thiamin diphosphate (rxn04678), EC 2.2.1.1
   TPP + Sedoheptulose7-phosphate <-> ribose-5-phosphate + 2-(1,2-Dihydroxyethyl)-TPP  (cytosol)

131. di-trans,poly-cis-decaprenyl-diphosphate:isopentenyl-diphosphate (rxn05030), EC 2.5.1.31
   Isopentenyldiphosphate + all trans Decaprenyl diphosphate -> PPi + Bactoprenyl diphosphate  (cytosol)

132. murein polymerizing transglycosylase 2 (three linked units) (rxn08958)
   Undecaprenyl-diphospho-N-acetylmuramoyl--N-acetylglucosamine-L-ala-D-glu-meso-2-6-diaminopimeloyl-D-ala-D-ala + two linked disacharide pentapeptide murein units (uncrosslinked, middle of chain) <-> Bactoprenyl diphosphate + three linked disacharide pentapeptide murein units (uncrosslinked, middle of chain)  (cytosol)

133. murein crosslinking transpeptidase 1A:(A2pm->D-ala) (periplasm) (rxn08889)
   three linked disacharide pentapeptide murein units (uncrosslinked, middle of chain) <-> 2 D-Alanine + three disacharide linked murein units (pentapeptide crosslinked tetrapeptide (A2pm->D-ala) tetrapeptide corsslinked tetrapeptide (A2pm->D-ala)) (middle of chain)  (cytosol)

134. murein D,D-carboxypeptidase (murein5px4p) (periplasm) (rxn08890), EC 3.4.16.4
   H2O + two disacharide linked murein units, pentapeptide crosslinked tetrapeptide (A2pm->D-ala) (middle of chain) <-> D-Alanine + two disacharide linked murein units, tetrapeptide corsslinked tetrapeptide (A2pm->D-ala) (middle of chain)  (cytosol)

135. murein D,D-carboxypeptidase (murein5px4px4p) (periplasm) (rxn08891), EC 3.4.16.4
   H2O + three disacharide linked murein units (pentapeptide crosslinked tetrapeptide (A2pm->D-ala) tetrapeptide corsslinked tetrapeptide (A2pm->D-ala)) (middle of chain) <-> D-Alanine + three disacharide linked murein units (tetrapeptide crosslinked tetrapeptide (A2pm->D-ala) & tetrapeptide corsslinked tetrapeptide (A2pm->D-ala)) (middle of chain)  (cytosol)

136. murein D,D-carboxypeptidase (murein5p5p) (periplasm) (rxn08892), EC 3.4.16.4
   H2O + two linked disacharide pentapeptide murein units (uncrosslinked, middle of chain) <-> D-Alanine + two linked disacharide pentapeptide and tetrapeptide murein units (uncrosslinked, middle of chain)  (cytosol)

137. murein D,D-carboxypeptidase (murein5p4p) (periplasm) (rxn08893), EC 3.4.16.4
   H2O + two linked disacharide pentapeptide and tetrapeptide murein units (uncrosslinked, middle of chain) <-> D-Alanine + two linked disacharide tetrapeptide murein units (uncrosslinked, middle of chain)  (cytosol)

138. murein D,D-carboxypeptidase (murein5p3p) (periplasm) (rxn08894), EC 3.4.16.4
   H2O + two linked disacharide pentapeptide and tripeptide murein units (uncrosslinked, middle of chain) <-> D-Alanine + two linked disacharide tetrapeptide and tripeptide murein units (uncrosslinked, middle of chain)  (cytosol)

139. murein L,D-carboxypeptidase (murein4p3p) (periplasm) (rxn08929), EC 3.4.17.13
   H2O + two linked disacharide tetrapeptide and tripeptide murein units (uncrosslinked, middle of chain) <-> D-Alanine + two linked disacharide tripeptide murein units (uncrosslinked, middle of chain)  (cytosol)

140. D-alanine-poly(phosphoribitol) ligase (rxn10191), EC 6.1.1.13
   45 ATP + 45 D-Alanine + Prenol-45n teichoic acid -> 45 PPi + 45 AMP + Prenol-45n teichoic acid-alanine substituted  (cytosol)

141. murein D,D-endopeptidase (murein5px4p) (periplasm) (rxn08897)
   H2O + two disacharide linked murein units, pentapeptide crosslinked tetrapeptide (A2pm->D-ala) (middle of chain) <-> two linked disacharide pentapeptide and tetrapeptide murein units (uncrosslinked, middle of chain)  (cytosol)

142. FACOAL140(ISO) (rxn05247), EC 6.2.1.3
   ATP + CoA + H+ + fa1 -> PPi + AMP + fa1coa  (cytosol)

143. G3POA_BS (rxn05269), EC 2.3.1.15
   Glycerol-3-phosphate + 0.1 Palmitoyl-CoA + 0.03 strcoa + 0.03 Myristoyl-CoA + 0.07 fa11coa + 0.17 fa12coa + 0.01 fa1coa + 0.2 fa3coa + 0.34 fa4coa + 0.05 fa6coa <-> CoA + 0.01 1ag3p_BS  (cytosol)

144. glycerol-3-phosphate O-acyltransferase (rxn10410), EC 2.3.1.15
   Glycerol-3-phosphate + 0.1 Palmitoyl-CoA + 0.03 strcoa + 0.03 Myristoyl-CoA + 0.07 Iso-C17:0 CoA + 0.17 Anteiso-C17:0 CoA + 0.01 Iso-C14:0 CoA + 0.2 Iso-C15:0 CoA + 0.34 Anteiso-C15:0 CoA + 0.05 Iso-C16:0 CoA <-> CoA + 0.01 1ag3p_BS  (cytosol)

145. isotetradecanoyl-glycerol-3-phosphate O-acyltransferase (rxn10207), EC 2.3.1.15
   Glycerol-3-phosphate + fa1coa -> CoA + 1-isotetradecanoyl-sn-glycerol 3-phosphate  (cytosol)

146. isotetradecanoyl-1-acylglycerol-3-phosphate O-acyltransferase (rxn10216), EC 2.3.1.51
   fa1coa + 1-isotetradecanoyl-sn-glycerol 3-phosphate -> CoA + 1,2-diisotetradecanoyl-sn-glycerol 3-phosphate  (cytosol)

147. FACOAL150(anteiso) (rxn05248), EC 6.2.1.3
   ATP + CoA + H+ + fa4 -> PPi + AMP + fa4coa  (cytosol)

148. anteisopentadecanoyl-glycerol-3-phosphate O-acyltransferase (rxn10209), EC 2.3.1.15
   Glycerol-3-phosphate + fa4coa -> CoA + 1-anteisopentadecanoyl-sn-glycerol 3-phosphate  (cytosol)

149. anteisopentadecanoyl-1-acylglycerol-3-phosphate O-acyltransferase (rxn10218), EC 2.3.1.51
   fa4coa + 1-anteisopentadecanoyl-sn-glycerol 3-phosphate -> CoA + 1,2-dianteisopentadecanoyl-sn-glycerol 3-phosphate  (cytosol)

150. FACOAL150(ISO) (rxn05249), EC 6.2.1.3
   ATP + CoA + H+ + fa3 -> PPi + AMP + fa3coa  (cytosol)

151. isopentadecanoyl-glycerol-3-phosphate O-acyltransferase (rxn10208), EC 2.3.1.15
   Glycerol-3-phosphate + fa3coa -> CoA + 1-isopentadecanoyl-sn-glycerol 3-phosphate  (cytosol)

152. isopentadecanoyl-1-acylglycerol-3-phosphate O-acyltransferase (rxn10217), EC 2.3.1.51
   fa3coa + 1-isopentadecanoyl-sn-glycerol 3-phosphate -> CoA + 1,2-diisopentadecanoyl-sn-glycerol 3-phosphate  (cytosol)

153. FACOAL160(ISO) (rxn05250), EC 6.2.1.3
   ATP + CoA + H+ + fa6 -> PPi + AMP + fa6coa  (cytosol)

154. isohexadecanoyl-glycerol-3-phosphate O-acyltransferase (rxn10210), EC 2.3.1.15
   Glycerol-3-phosphate + fa6coa -> CoA + 1-isohexadecanoyl-sn-glycerol 3-phosphate  (cytosol)

155. isohexadecanoyl-1-acylglycerol-3-phosphate O-acyltransferase (rxn10219), EC 2.3.1.51
   fa6coa + 1-isohexadecanoyl-sn-glycerol 3-phosphate -> CoA + 1,2-diisohexadecanoyl-sn-glycerol 3-phosphate  (cytosol)

156. FACOAL170(anteiso) (rxn05251), EC 6.2.1.3
   ATP + CoA + H+ + fa12 -> PPi + AMP + fa12coa  (cytosol)

157. anteisoheptadecanoyl-glycerol-3-phosphate O-acyltransferase (rxn10206), EC 2.3.1.15
   Glycerol-3-phosphate + fa12coa -> CoA + 1-anteisoheptadecanoyl-sn-glycerol 3-phosphate  (cytosol)

158. anteisoheptadecanoyl-1-acylglycerol-3-phosphate O-acyltransferase (rxn10215), EC 2.3.1.51
   fa12coa + 1-anteisoheptadecanoyl-sn-glycerol 3-phosphate -> CoA + 1,2-dianteisoheptadecanoyl-sn-glycerol 3-phosphate  (cytosol)

159. FACOAL170(ISO) (rxn05252), EC 6.2.1.3
   ATP + CoA + H+ + fa11 -> PPi + AMP + fa11coa  (cytosol)

160. isoheptadecanoyl-glycerol-3-phosphate O-acyltransferase (rxn10205), EC 2.3.1.15
   Glycerol-3-phosphate + fa11coa -> CoA + 1-isoheptadecanoyl-sn-glycerol 3-phosphate  (cytosol)

161. isoheptadecanoyl-1-acylglycerol-3-phosphate O-acyltransferase (rxn10214), EC 2.3.1.51
   fa11coa + 1-isoheptadecanoyl-sn-glycerol 3-phosphate -> CoA + 1,2-diisoheptadecanoyl-sn-glycerol 3-phosphate  (cytosol)

162. tetradecanoyl-ACP:[acyl-carrier-protein] transferase (rxn05457), EC 2.3.1.1
   CoA + Myristoyl-ACP <-> Myristoyl-CoA + ACP  (cytosol)

163. myristoyl-glycerol-3-phosphate O-acyltransferase (rxn10203), EC 2.3.1.15
   Glycerol-3-phosphate + Myristoyl-CoA -> CoA + 1-tetradecanoyl-sn-glycerol 3-phosphate  (cytosol)

164. 1-tetradecanoyl-sn-glycerol 3-phosphate O-acyltransferase (n-C14:0) (rxn08084), EC 2.3.1.51
   Myristoyl-ACP + 1-tetradecanoyl-sn-glycerol 3-phosphate -> ACP + 1,2-ditetradecanoyl-sn-glycerol 3-phosphate  (cytosol)

165. 1-tetradec-7-enoyl-sn-glycerol 3-phosphate O-acyltransferase (n-C14:1) (rxn08085), EC 2.3.1.51
   Tetradecenoyl-ACP + 1-tetradec-7-enoyl-sn-glycerol 3-phosphate <-> ACP + 1,2-ditetradec-7-enoyl-sn-glycerol 3-phosphate  (cytosol)

166. 1-octadec-7-enoyl-sn-glycerol 3-phosphate O-acyltransferase (n-C18:1) (rxn08089), EC 2.3.1.51
   Octadecenoyl-ACP + 1-octadec-11-enoyl-sn-glycerol 3-phosphate <-> ACP + 1,2-dioctadec-11-enoyl-sn-glycerol 3-phosphate  (cytosol)

167. glycerol-3-phosphate acyltransferase (C14:1) (rxn08548), EC 2.3.1.15
   Glycerol-3-phosphate + Tetradecenoyl-ACP <-> ACP + 1-tetradec-7-enoyl-sn-glycerol 3-phosphate  (cytosol)

168. glycerol-3-phosphate acyltransferase (C18:1) (rxn08552), EC 2.3.1.15
   Glycerol-3-phosphate + Octadecenoyl-ACP <-> ACP + 1-octadec-11-enoyl-sn-glycerol 3-phosphate  (cytosol)

169. Lysophospholipase L1 (2-acylglycerophosphotidate, n-C18:1) (periplasm) (rxn08802), EC 3.1.1.5
   H2O + 1-octadec-11-enoyl-sn-glycerol 3-phosphate -> H+ + Glycerol-3-phosphate + octadecenoate  (cytosol)

170. glycerol-3-phosphate acyltransferase (C12:0) (rxn08546), EC 2.3.1.15
   Glycerol-3-phosphate + Dodecanoyl-ACP -> ACP + 1-dodecanoyl-sn-glycerol 3-phosphate  (cytosol)

171. 1-tetradecanoyl-sn-glycerol 3-phosphate O-acyltransferase (n-C12:0) (rxn08083), EC 2.3.1.51
   Dodecanoyl-ACP + 1-dodecanoyl-sn-glycerol 3-phosphate -> ACP + 1,2-didodecanoyl-sn-glycerol 3-phosphate  (cytosol)